# Metabolic pathways - Rhodanobacter denitrificans (part 5 of 7)
KEGG pathway rhd01100
Organism: Rhodanobacter denitrificans (Prokaryotes > Bacteria > other Gammaproteobacteria > Rhodanobacter)
The steps and any description are KEGG's general ones. This genome's genes are matched to them by orthology.

[Further reactions]
  Indoleglycerol phosphate <=> Indole. Indoleglycerol phosphate <=> Indole + D-Glyceraldehyde 3-phosphate (R02340, EC 4.2.1.20). Catalysed by tryptophan synthase alpha chain: R2APBS1_1350; tryptophan synthase beta chain: R2APBS1_1349.
  Acetate <=> Acetyl-CoA. ATP + Acetate + CoA <=> AMP + Diphosphate + Acetyl-CoA (R00235, EC 6.2.1.1). Catalysed by acetyl-CoA synthetase: R2APBS1_0014.
  5,10-Methylenetetrahydrofolate <=> 5-Methyltetrahydrofolate. 5-Methyltetrahydrofolate + NAD+ <=> 5,10-Methylenetetrahydrofolate + NADH + H+ (R07168, EC 1.5.1.54). Catalysed by methylenetetrahydrofolate reductase (NADH): R2APBS1_3303.
  Thiamin monophosphate <=> Thiamine. Thiamin monophosphate + H2O <=> Thiamine + Orthophosphate (R02135, EC 3.1.3.1, 3.1.3.100). Catalysed by alkaline phosphatase: R2APBS1_3632; ribosome biogenesis GTPase / thiamine phosphate phosphatase: R2APBS1_3486.
  2-trans,6-trans-Farnesal <=> Farnesoic acid. 2-trans,6-trans-Farnesal + NAD+ + H2O <=> Farnesoic acid + NADH + H+ (R08146, EC 1.2.1.3). Catalysed by aldehyde dehydrogenase (NAD+): R2APBS1_0097.
  L-Threonine <=> 2-Oxobutanoate. L-Threonine <=> 2-Oxobutanoate + Ammonia (R00996, EC 4.3.1.19). Catalysed by threonine dehydratase: R2APBS1_3660, R2APBS1_3678.
  (Gal)1 (GlcNAc)2 (S)1 <=> (Gal)1 (GlcNAc)1 (S)1. G13074 + H2O <=> G01391 + N-Acetyl-D-glucosamine (R07809, EC 3.2.1.52). Catalysed by hexosaminidase: R2APBS1_0168.
  (Gal)1 (GlcNAc)2 (S)2 <=> (Gal)1 (GlcNAc)1 (S)1. G13073 + H2O <=> G01391 + N-Acetyl-D-glucosamine 6-sulfate (R07810, EC 3.2.1.52). Catalysed by hexosaminidase: R2APBS1_0168.
  S-Ribosyl-L-homocysteine <=> L-Homocysteine. S-Ribosyl-L-homocysteine <=> (S)-4,5-Dihydroxypentane-2,3-dione + L-Homocysteine (R01291, EC 4.4.1.21). Catalysed by S-ribosylhomocysteine lyase: R2APBS1_3642.
  L-Cystathionine <=> L-Cysteine. L-Cystathionine + H2O <=> L-Cysteine + Ammonia + 2-Oxobutanoate (R01001, EC 4.4.1.1). Catalysed by cystathionine gamma-lyase: R2APBS1_0575.
  L-Tryptophan <=> 7-Chloro-L-tryptophan. L-Tryptophan + FADH2 + Cl- + Oxygen + H+ <=> 7-Chloro-L-tryptophan + FAD + 2 H2O (R09570, EC 1.14.19.9). Catalysed by tryptophan 7-halogenase: R2APBS1_3097.
  7,8-Dihydroneopterin 3'-triphosphate <=> 6-Pyruvoyltetrahydropterin. 7,8-Dihydroneopterin 3'-triphosphate <=> 6-Pyruvoyltetrahydropterin + Triphosphate (R04286, EC 4.2.3.12). Catalysed by 6-pyruvoyltetrahydropterin/6-carboxytetrahydropterin synthase: R2APBS1_3783.
  Ammonia <=> L-Glutamine. ATP + L-Glutamate + Ammonia <=> ADP + Orthophosphate + L-Glutamine (R00253, EC 6.3.1.2). Catalysed by glutamine synthetase: R2APBS1_0079.
  (2R)-3-Sulfolactate <=> 3-Sulfopyruvate. (2R)-3-Sulfolactate + NAD+ <=> 3-Sulfopyruvate + NADH + H+ (R07136, EC 1.1.1.37). Catalysed by malate dehydrogenase: R2APBS1_1541.
  N-Acetylornithine <=> L-Ornithine. N-Acetylornithine + H2O <=> Acetate + L-Ornithine (R00669, EC 3.5.1.16). Catalysed by acetylornithine deacetylase: R2APBS1_1207.
  L-Arginine <=> L-Ornithine + Urea. L-Arginine + H2O <=> L-Ornithine + Urea (R00551, EC 3.5.3.1). Catalysed by arginase: R2APBS1_0521, R2APBS1_2547.
  Acetoacetate <=> (R)-3-Hydroxybutanoate. (R)-3-Hydroxybutanoate + NAD+ <=> Acetoacetate + NADH + H+ (R01361, EC 1.1.1.30). Catalysed by 3-hydroxybutyrate dehydrogenase: R2APBS1_3858.
  UDP-glucose <=> Amylose. UDP-glucose + Amylose <=> UDP + Amylose (R00292, EC 2.4.1.11). Catalysed by glycogen synthase: R2APBS1_3175.
  GTP <=> (8S)-3',8-Cyclo-7,8-dihydroguanosine 5'-triphosphate. GTP + S-Adenosyl-L-methionine + Reduced acceptor <=> (8S)-3',8-Cyclo-7,8-dihydroguanosine 5'-triphosphate + 5'-Deoxyadenosine + L-Methionine + Acceptor (R09394, EC 4.1.99.22). Catalysed by GTP 3',8-cyclase: R2APBS1_2905.
  Precursor Z <=> Molybdopterin. Precursor Z + 2 Thiocarboxy-[sulfur-carrier protein] <=> Molybdopterin + 2 Sulfur-carrier protein (R09395, EC 2.8.1.12). Catalysed by molybdopterin synthase catalytic subunit: R2APBS1_2901.
  Adenylated molybdopterin <=> Molybdoenzyme molybdenum cofactor. Adenylated molybdopterin + Molybdate <=> Molybdoenzyme molybdenum cofactor + AMP + H2O (R09735, EC 2.10.1.1). Catalysed by molybdopterin molybdotransferase: R2APBS1_2903.
  L-Serine <=> Pyruvate. L-Serine <=> Pyruvate + Ammonia (R00220, EC 4.3.1.17, 4.3.1.19). Catalysed by L-serine dehydratase: R2APBS1_0643; threonine dehydratase: R2APBS1_3660, R2APBS1_3678.
  3-Aminopropanal <=> beta-Alanine. 3-Aminopropanal + NAD+ + H2O <=> beta-Alanine + NADH + H+ (R00904, EC 1.2.1.3). Catalysed by aldehyde dehydrogenase (NAD+): R2APBS1_0097.
  8-Amino-7-(carboxyamino)nonanoate <=> Dethiobiotin. 8-Amino-7-(carboxyamino)nonanoate + ATP <=> Dethiobiotin + ADP + Orthophosphate (R12934, EC 6.3.3.3). Catalysed by dethiobiotin synthetase: R2APBS1_0265.
  CDP-4-dehydro-6-deoxy-D-glucose <=> CDP-4-dehydro-3,6-dideoxy-D-glucose. CDP-4-dehydro-3,6-dideoxy-D-glucose + NAD+ + H2O <=> CDP-4-dehydro-6-deoxy-D-glucose + NADH + H+ (R03391, EC 1.17.1.1). Catalysed by CDP-4-dehydro-6-deoxyglucose reductase, E3: R2APBS1_0322.
  CDP-4-dehydro-6-deoxy-D-glucose <=> CDP-4-dehydro-3,6-dideoxy-D-glucose. CDP-4-dehydro-3,6-dideoxy-D-glucose + NADP+ + H2O <=> CDP-4-dehydro-6-deoxy-D-glucose + NADPH + H+ (R03392, EC 1.17.1.1). Catalysed by CDP-4-dehydro-6-deoxyglucose reductase, E3: R2APBS1_0322.
  L-Histidine <=> Hercynine. L-Histidine + 3 S-Adenosyl-L-methionine + H+ <=> Hercynine + 3 S-Adenosyl-L-homocysteine (R01169, EC 2.1.1.44). Catalysed by L-histidine Nalpha-methyltransferase: R2APBS1_2705.
  1D-myo-Inositol 3-phosphate <=> myo-Inositol. 1D-myo-Inositol 3-phosphate + H2O <=> myo-Inositol + Orthophosphate (R01187, EC 3.1.3.25). Catalysed by myo-inositol-1(or 4)-monophosphatase: R2APBS1_3119.
  L-Arginine <=> Agmatine. L-Arginine <=> Agmatine + CO2 (R00566, EC 4.1.1.19). Catalysed by arginine decarboxylase: R2APBS1_3859.
  N4-Acetylaminobutanal <=> 4-Acetamidobutanoate. N4-Acetylaminobutanal + NAD+ + H2O <=> 4-Acetamidobutanoate + NADH + H+ (R05050, EC 1.2.1.3). Catalysed by aldehyde dehydrogenase (NAD+): R2APBS1_0097.
  gamma-L-Glutamylputrescine <=> gamma-Glutamyl-gamma-aminobutyraldehyde. gamma-L-Glutamylputrescine + H2O + Oxygen <=> gamma-Glutamyl-gamma-aminobutyraldehyde + Ammonia + Hydrogen peroxide (R07415, EC 1.4.3.-). Catalysed by gamma-glutamylputrescine oxidase: R2APBS1_1804.
  (S)-Malate <=> Pyruvate + CO2. (S)-Malate + NADP+ <=> Pyruvate + CO2 + NADPH + H+ (R00216, EC 1.1.1.40). Catalysed by malate dehydrogenase (oxaloacetate-decarboxylating)(NADP+): R2APBS1_3484.
  sn-Glycerol 3-phosphate <=> 1-Acyl-sn-glycerol 3-phosphate. sn-Glycerol 3-phosphate + Acyl-CoA <=> 1-Acyl-sn-glycerol 3-phosphate + CoA (R00851, EC 2.3.1.15). Catalysed by glycerol-3-phosphate O-acyltransferase: R2APBS1_3563.
  2,5-Dioxopentanoate <=> 2-Oxoglutarate. 2,5-Dioxopentanoate + NADP+ + H2O <=> 2-Oxoglutarate + NADPH + H+ (R00264, EC 1.2.1.3). Catalysed by aldehyde dehydrogenase (NAD+): R2APBS1_0097.
  (S)-1-Pyrroline-5-carboxylate <=> L-Proline. L-Proline + NAD+ <=> (S)-1-Pyrroline-5-carboxylate + NADH + H+ (R01248, EC 1.5.1.2). Catalysed by pyrroline-5-carboxylate reductase: R2APBS1_0847.
  4-Amino-5-hydroxymethyl-2-methylpyrimidine diphosphate + 4-Methyl-5-(2-phosphooxyethyl)thiazole <=> Thiamin monophosphate. 4-Amino-5-hydroxymethyl-2-methylpyrimidine diphosphate + 4-Methyl-5-(2-phosphooxyethyl)thiazole <=> Diphosphate + Thiamin monophosphate (R03223, EC 2.5.1.3). Catalysed by thiamine-phosphate pyrophosphorylase: R2APBS1_0385.
  3-(Methylthio)propanoyl-CoA <=> 3-(Methylthio)acryloyl-CoA. 3-(Methylthio)propanoyl-CoA + Acceptor <=> 3-(Methylthio)acryloyl-CoA + Reduced acceptor (R11130, EC 1.3.99.41). Catalysed by 3-(methylsulfanyl)propanoyl-CoA dehydrogenase: R2APBS1_3224.
  4-Aminobutanoate <=> Succinate semialdehyde. 4-Aminobutanoate + 2-Oxoglutarate <=> Succinate semialdehyde + L-Glutamate (R01648, EC 2.6.1.19). Catalysed by 4-aminobutyrate aminotransferase: R2APBS1_0795; 4-aminobutyrate aminotransferase / (S)-3-amino-2-methylpropionate transaminase / 5-aminovalerate transaminase: R2APBS1_1086.
  Prephenate <=> L-Arogenate. Oxaloacetate + L-Arogenate <=> L-Aspartate + Prephenate (R01731, EC 2.6.1.57). Catalysed by aromatic-amino-acid transaminase: R2APBS1_3581.
  L-Ornithine <=> D-Ornithine (R00672, EC 5.1.1.10). Catalysed by amino-acid racemase: R2APBS1_0621.
  L-Arogenate <=> L-Phenylalanine. L-Arogenate <=> L-Phenylalanine + H2O + CO2 (R00691, EC 4.2.1.51). Catalysed by chorismate mutase / prephenate dehydratase: R2APBS1_1614.
  UDP-glucuronate <=> UDP-D-xylose. UDP-glucuronate <=> UDP-D-xylose + CO2 (R01384, EC 4.1.1.35). Catalysed by UDP-glucuronate decarboxylase: R2APBS1_3701.
  O-Acetyl-L-serine + Hydrogen sulfide <=> L-Cysteine. O-Acetyl-L-serine + Hydrogen sulfide <=> L-Cysteine + Acetate (R00897, EC 2.5.1.47). Catalysed by cysteine synthase: R2APBS1_0631, R2APBS1_1504, R2APBS1_2294.
  Nitrate <=> Nitrite. Nitrate + Hydroquinone <=> Nitrite + Quinone + H2O (R09497, EC 1.7.5.1). Catalysed by nitrate reductase / nitrite oxidoreductase, alpha subunit: R2APBS1_2898; nitrate reductase / nitrite oxidoreductase, beta subunit: R2APBS1_2897; nitrate reductase gamma subunit: R2APBS1_2895.
  D-Glucose 1-phosphate <=> D-Glucose 6-phosphate (R08639, EC 5.4.2.2). Catalysed by phosphoglucomutase: R2APBS1_3910; phosphomannomutase / phosphoglucomutase: R2APBS1_0585, R2APBS1_3851.
  UDP-N-acetyl-alpha-D-glucosamine <=> UDP-N-acetyl-D-mannosamine (R00420, EC 5.1.3.14). Catalysed by UDP-N-acetylglucosamine 2-epimerase (non-hydrolysing): R2APBS1_3055.
  Hexadecanoic acid <=> Palmitoyl-CoA. ATP + Hexadecanoic acid + CoA <=> AMP + Palmitoyl-CoA + Diphosphate (R01280, EC 6.2.1.3). Catalysed by long-chain-fatty-acid---CoA ligase: R2APBS1_1526.
  Ubiquinone + NADH + H+ => Ubiquinol + NAD+. Ubiquinone + NADH + H+ + 4 H+ <=> Ubiquinol + NAD+ + 4 H+ (R11945, EC 7.1.1.2). Catalysed by NADH-quinone oxidoreductase subunit A: R2APBS1_1459; NADH-quinone oxidoreductase subunit B: R2APBS1_1460; NADH-quinone oxidoreductase subunit C: R2APBS1_1461; NADH-quinone oxidoreductase subunit D: R2APBS1_1462; NADH-quinone oxidoreductase subunit E: R2APBS1_1463; NADH-quinone oxidoreductase subunit F: R2APBS1_1464; NADH-quinone oxidoreductase subunit G: R2APBS1_1465; NADH-quinone oxidoreductase subunit H: R2APBS1_1466; NADH-quinone oxidoreductase subunit I: R2APBS1_1467; NADH-quinone oxidoreductase subunit J: R2APBS1_1468; NADH-quinone oxidoreductase subunit K: R2APBS1_1469; NADH-quinone oxidoreductase subunit L: R2APBS1_1470; NADH-quinone oxidoreductase subunit M: R2APBS1_1471; NADH-quinone oxidoreductase subunit N: R2APBS1_1472.
  D-Ribose 5-phosphate <=> 5-Phospho-alpha-D-ribose 1-diphosphate. ATP + D-Ribose 5-phosphate <=> AMP + 5-Phospho-alpha-D-ribose 1-diphosphate (R01049, EC 2.7.6.1). Catalysed by ribose-phosphate pyrophosphokinase: R2APBS1_0954.
  2-Oxoadipate <=> Glutaryl-CoA. 2-Oxoadipate + CoA + NAD+ <=> Glutaryl-CoA + CO2 + NADH + H+ (R01933, EC 1.2.1.-). Catalysed by dihydrolipoyl dehydrogenase: R2APBS1_1493, R2APBS1_3454; 2-oxoglutarate dehydrogenase E2 component (dihydrolipoamide succinyltransferase): R2APBS1_1494.
  Malonyl-[acyl-carrier protein] + Hexadecanoyl-[acp] <=> 3-Oxostearoyl-[acp]. Hexadecanoyl-[acp] + Malonyl-[acyl-carrier protein] <=> 3-Oxostearoyl-[acp] + Acyl-carrier protein + CO2 (R07762, EC 2.3.1.179, 2.3.1.41). Catalysed by 3-oxoacyl-[acyl-carrier-protein] synthase I: R2APBS1_2913, R2APBS1_3758; 3-oxoacyl-[acyl-carrier-protein] synthase II: R2APBS1_1450.
  3-Oxostearoyl-[acp] <=> (3R)-3-Hydroxyoctadecanoyl-[acyl-carrier protein]. 3-Oxostearoyl-[acp] + NADPH + H+ <=> (3R)-3-Hydroxyoctadecanoyl-[acyl-carrier protein] + NADP+ (R07763, EC 1.1.1.100). Catalysed by 3-oxoacyl-[acyl-carrier protein] reductase: R2APBS1_1172, R2APBS1_1448, R2APBS1_3762.
  (3R)-3-Hydroxyoctadecanoyl-[acyl-carrier protein] <=> (2E)-Octadecenoyl-[acp]. (3R)-3-Hydroxyoctadecanoyl-[acyl-carrier protein] <=> (2E)-Octadecenoyl-[acp] + H2O (R07764, EC 2.3.1.-, 4.2.1.-). Catalysed by 3-hydroxyacyl-[acyl-carrier-protein] dehydratase: R2APBS1_1032, R2APBS1_3767.
  Octanoic acid <=> [Lipoyl-carrier protein E2]-N6-octanoyl-L-lysine. ATP + Octanoic acid + Lipoyl-carrier protein E2 <=> [Lipoyl-carrier protein E2]-N6-octanoyl-L-lysine + AMP + Diphosphate (R12429, EC 6.3.1.20). Catalysed by lipoate---protein ligase: R2APBS1_2764.
  Retinol <=> Retinal. Retinol + NAD+ <=> Retinal + NADH + H+ (R02124, EC 1.1.1.1). Catalysed by S-(hydroxymethyl)glutathione dehydrogenase / alcohol dehydrogenase: R2APBS1_3732; alcohol dehydrogenase, propanol-preferring: R2APBS1_1423.
  CoA <=> Acyl-carrier protein. CoA + Apo-[acyl-carrier protein] <=> Adenosine 3',5'-bisphosphate + Acyl-carrier protein (R01625, EC 2.7.8.-). Catalysed by 4'-phosphopantetheinyl transferase: R2APBS1_0011.
  Acyl-carrier protein <=> Pantetheine 4'-phosphate. Acyl-carrier protein + H2O <=> Pantetheine 4'-phosphate + Apo-[acyl-carrier protein] (R01623, EC 3.1.4.14). Catalysed by acyl carrier protein phosphodiesterase: R2APBS1_3748.
  Pantetheine 4'-phosphate <=> Dephospho-CoA. Dephospho-CoA + H2O <=> Pantetheine 4'-phosphate + AMP (R03036, EC 3.6.1.9). Catalysed by nucleoside triphosphate diphosphatase: R2APBS1_0874.
  Acetoacetyl-CoA <=> Acetoacetate. Succinyl-CoA + Acetoacetate <=> Succinate + Acetoacetyl-CoA (R00410, EC 2.8.3.5). Catalysed by 3-oxoacid CoA-transferase: R2APBS1_0883.
  (S)-3-Hydroxybutanoyl-CoA <=> (R)-3-Hydroxybutanoyl-CoA (R03276, EC 5.1.2.3). Catalysed by 3-hydroxyacyl-CoA dehydrogenase / enoyl-CoA hydratase / 3-hydroxybutyryl-CoA epimerase: R2APBS1_2243.
  (R)-3-Hydroxybutanoyl-CoA <=> Poly-beta-hydroxybutyrate. n (R)-3-Hydroxybutanoyl-CoA <=> Poly-beta-hydroxybutyrate + n CoA (R04254, EC 2.3.1.304). Catalysed by poly[(R)-3-hydroxyalkanoate] polymerase subunit PhaC: R2APBS1_1482; poly[(R)-3-hydroxyalkanoate] polymerase subunit PhaE: R2APBS1_1481.
  Poly-beta-hydroxybutyrate <=> (R)-3-((R)-3-Hydroxybutanoyloxy)butanoate. Poly-beta-hydroxybutyrate + H2O <=> Poly[(R)-3-hydroxybutanoate]x + (R)-3-((R)-3-Hydroxybutanoyloxy)butanoate (R05118, EC 3.1.1.75). Catalysed by poly(3-hydroxybutyrate) depolymerase: R2APBS1_0745.
  (R)-3-((R)-3-Hydroxybutanoyloxy)butanoate <=> (R)-3-Hydroxybutanoate. (R)-3-((R)-3-Hydroxybutanoyloxy)butanoate + H2O <=> 2 (R)-3-Hydroxybutanoate (R00048, EC 3.1.1.22). Catalysed by hydroxybutyrate-dimer hydrolase: R2APBS1_1536.
  Crotonoyl-CoA <=> Butanoyl-CoA. Butanoyl-CoA + NAD+ <=> Crotonoyl-CoA + NADH + H+ (R01171, EC 1.3.1.44). Catalysed by enoyl-[acyl-carrier protein] reductase / trans-2-enoyl-CoA reductase (NAD+): R2APBS1_2220.
  3-Oxopropanoate <=> beta-Alanine. beta-Alanine + 2-Oxoglutarate <=> 3-Oxopropanoate + L-Glutamate (R00908, EC 2.6.1.19, 2.6.1.55). Catalysed by 4-aminobutyrate aminotransferase: R2APBS1_0795; 4-aminobutyrate aminotransferase / (S)-3-amino-2-methylpropionate transaminase / 5-aminovalerate transaminase: R2APBS1_1086; taurine---2-oxoglutarate transaminase: R2APBS1_0799.
  Propanoyl-CoA <=> Propanoyl phosphate. Propanoyl-CoA + Orthophosphate <=> Propanoyl phosphate + CoA (R00921, EC 2.3.1.8). Catalysed by phosphate acetyltransferase: R2APBS1_2145.
  Propanoyl-CoA <=> 2-Methylacetoacetyl-CoA. Propanoyl-CoA + Acetyl-CoA <=> CoA + 2-Methylacetoacetyl-CoA (R00927, EC 2.3.1.16). Catalysed by acetyl-CoA acyltransferase: R2APBS1_1780.
  Propanoyl-CoA <=> Enzyme N6-(S-propyldihydrolipoyl)lysine. Propanoyl-CoA + Enzyme N6-(dihydrolipoyl)lysine <=> CoA + Enzyme N6-(S-propyldihydrolipoyl)lysine (R10998, EC 2.3.1.168). Catalysed by 2-oxoisovalerate dehydrogenase E2 component (dihydrolipoyl transacylase): R2APBS1_0529.
  L-Glutamate <=> L-Glutamine. L-Glutamine + H2O <=> L-Glutamate + Ammonia (R00256, EC 6.3.5.5). Catalysed by carbamoyl-phosphate synthase large subunit: R2APBS1_1818; carbamoyl-phosphate synthase small subunit: R2APBS1_1819.
  2-Oxoglutaramate <=> 2-Oxoglutarate. 2-Oxoglutaramate + H2O <=> 2-Oxoglutarate + Ammonia (R00269, EC 3.5.1.3). Catalysed by omega-amidase: R2APBS1_1520.
  2-Oxoglutarate <=> L-Glutamate. 2 L-Glutamate + NADP+ <=> L-Glutamine + 2-Oxoglutarate + NADPH + H+ (R00114, EC 1.4.1.13). Catalysed by glutamate synthase (NADPH) large chain: R2APBS1_3526; glutamate synthase (NADPH) small chain: R2APBS1_3525.
  L-Glutamate <=> (S)-1-Pyrroline-5-carboxylate. (S)-1-Pyrroline-5-carboxylate + NAD+ + 2 H2O <=> L-Glutamate + NADH + H+ (R00707, EC 1.2.1.88). Catalysed by 1-pyrroline-5-carboxylate dehydrogenase: R2APBS1_0798; RHH-type transcriptional regulator, proline utilization regulon repressor / proline dehydrogenase / delta 1-pyrroline-5-carboxylate dehydrogenase: R2APBS1_0273.
  2-Oxoglutarate <=> L-Glutamate. L-Glutamate + NAD+ + H2O <=> 2-Oxoglutarate + Ammonia + NADH + H+ (R00243, EC 1.4.1.2). Catalysed by glutamate dehydrogenase: R2APBS1_1268.
  (4R)-4-Hydroxy-2-oxoglutarate <=> L-erythro-4-Hydroxyglutamate. L-erythro-4-Hydroxyglutamate + 2-Oxoglutarate <=> (4R)-4-Hydroxy-2-oxoglutarate + L-Glutamate (R05052, EC 2.6.1.1). Catalysed by aspartate aminotransferase: R2APBS1_1540.
  L-erythro-4-Hydroxyglutamate <=> L-1-Pyrroline-3-hydroxy-5-carboxylate. L-1-Pyrroline-3-hydroxy-5-carboxylate + NAD+ + 2 H2O <=> L-erythro-4-Hydroxyglutamate + NADH + H+ (R04444, EC 1.2.1.88). Catalysed by 1-pyrroline-5-carboxylate dehydrogenase: R2APBS1_0798; RHH-type transcriptional regulator, proline utilization regulon repressor / proline dehydrogenase / delta 1-pyrroline-5-carboxylate dehydrogenase: R2APBS1_0273.
  L-erythro-4-Hydroxyglutamate <=> L-1-Pyrroline-3-hydroxy-5-carboxylate. L-1-Pyrroline-3-hydroxy-5-carboxylate + NADP+ + 2 H2O <=> L-erythro-4-Hydroxyglutamate + NADPH + H+ (R04445, EC 1.2.1.88). Catalysed by 1-pyrroline-5-carboxylate dehydrogenase: R2APBS1_0798; RHH-type transcriptional regulator, proline utilization regulon repressor / proline dehydrogenase / delta 1-pyrroline-5-carboxylate dehydrogenase: R2APBS1_0273.
  L-erythro-4-Hydroxyglutamate <=> L-4-Hydroxyglutamate semialdehyde. L-erythro-4-Hydroxyglutamate + NADH + H+ <=> L-4-Hydroxyglutamate semialdehyde + NAD+ + H2O (R05051, EC 1.2.1.88). Catalysed by 1-pyrroline-5-carboxylate dehydrogenase: R2APBS1_0798; RHH-type transcriptional regulator, proline utilization regulon repressor / proline dehydrogenase / delta 1-pyrroline-5-carboxylate dehydrogenase: R2APBS1_0273.
  Glycine <=> L-2-Amino-3-oxobutanoic acid. Acetyl-CoA + Glycine <=> CoA + L-2-Amino-3-oxobutanoic acid (R00371, EC 2.3.1.29). Catalysed by glycine C-acetyltransferase: R2APBS1_1554.
  Glycine <=> L-Threonine. L-Threonine <=> Glycine + Acetaldehyde (R00751, EC 4.1.2.48). Catalysed by threonine aldolase: R2APBS1_3239.
  L-Threonine <=> L-2-Amino-3-oxobutanoic acid. L-Threonine + NAD+ <=> L-2-Amino-3-oxobutanoic acid + NADH + H+ (R01465, EC 1.1.1.103). Catalysed by threonine 3-dehydrogenase: R2APBS1_1556.
  alpha-Aminopropiononitrile <=> Alanine. alpha-Aminopropiononitrile + 2 H2O <=> Alanine + Ammonia (R03542, EC 3.5.5.1). Catalysed by nitrilase: R2APBS1_1701.
  gamma-Amino-gamma-cyanobutanoate <=> Glutamate. gamma-Amino-gamma-cyanobutanoate + 2 H2O <=> Glutamate + Ammonia (R01887, EC 3.5.5.1). Catalysed by nitrilase: R2APBS1_1701.
  Acetate <=> Acetyl adenylate. ATP + Acetate <=> Diphosphate + Acetyl adenylate (R00316, EC 6.2.1.1). Catalysed by acetyl-CoA synthetase: R2APBS1_0014.
  Acetyl adenylate <=> Acetyl-CoA. Acetyl adenylate + CoA <=> AMP + Acetyl-CoA (R00236, EC 6.2.1.1). Catalysed by acetyl-CoA synthetase: R2APBS1_0014.
  Acetaldehyde <=> Acetate. Acetaldehyde + NAD+ + H2O <=> Acetate + NADH + H+ (R00710, EC 1.2.1.3). Catalysed by aldehyde dehydrogenase (NAD+): R2APBS1_0097.
  Acetyl phosphate <=> Acetate. Acetyl phosphate + H2O <=> Acetate + Orthophosphate (R00317, EC 3.6.1.7). Catalysed by acylphosphatase: R2APBS1_0946.
  Pyruvate <=> Acetyl-CoA. Pyruvate + CoA + NAD+ <=> Acetyl-CoA + CO2 + NADH + H+ (R00209, EC 1.2.1.104). Catalysed by pyruvate dehydrogenase E1 component: R2APBS1_3483; dihydrolipoyl dehydrogenase: R2APBS1_1493, R2APBS1_3454; pyruvate dehydrogenase E2 component (dihydrolipoyllysine-residue acetyltransferase): R2APBS1_3455.
  Pyruvate <=> L-Cysteine. L-Cysteine + H2O <=> Hydrogen sulfide + Pyruvate + Ammonia (R00782, EC 4.4.1.1, 4.4.1.28). Catalysed by cystathionine gamma-lyase: R2APBS1_0575; L-cysteine desulfidase: R2APBS1_2884.
  L-Cystine <=> Thiocysteine. L-Cystine + H2O <=> Pyruvate + Ammonia + Thiocysteine (R02408, EC 4.4.1.1). Catalysed by cystathionine gamma-lyase: R2APBS1_0575.
  L-Cysteate <=> 3-Sulfopyruvate. L-Cysteate + 2-Oxoglutarate <=> 3-Sulfopyruvate + L-Glutamate (R02433, EC 2.6.1.1). Catalysed by aspartate aminotransferase: R2APBS1_1540.
  D-Alanine <=> D-Alanyl-D-alanine. ATP + 2 D-Alanine <=> ADP + Orthophosphate + D-Alanyl-D-alanine (R01150, EC 6.3.2.4). Catalysed by D-alanine-D-alanine ligase: R2APBS1_3267.
  Pyruvate <=> Mercaptopyruvate. Mercaptopyruvate + Thioredoxin <=> Hydrogen sulfide + Pyruvate + Thioredoxin disulfide (R03105, EC 2.8.1.2). Catalysed by thiosulfate/3-mercaptopyruvate sulfurtransferase: R2APBS1_2580.
  L-Cysteine <=> D-Cysteine (R00903, EC 5.1.1.10). Catalysed by amino-acid racemase: R2APBS1_0621.
  3-Sulfinylpyruvate <=> 3-Sulfino-L-alanine. 3-Sulfino-L-alanine + 2-Oxoglutarate <=> 3-Sulfinylpyruvate + L-Glutamate (R02619, EC 2.6.1.1). Catalysed by aspartate aminotransferase: R2APBS1_1540.
  Taurine <=> Sulfoacetaldehyde. Taurine + 2-Oxoglutarate <=> Sulfoacetaldehyde + L-Glutamate (R01684, EC 2.6.1.55). Catalysed by taurine---2-oxoglutarate transaminase: R2APBS1_0799.
  Mercaptopyruvate <=> L-Cysteine. L-Cysteine + 2-Oxoglutarate <=> Mercaptopyruvate + Glutamate (R00896, EC 2.6.1.1). Catalysed by aspartate aminotransferase: R2APBS1_1540.
  Phosphoenolpyruvate <=> Pyruvate. Nucleoside triphosphate + Pyruvate <=> NDP + Phosphoenolpyruvate (R02320, EC 2.7.1.40). Catalysed by pyruvate kinase: R2APBS1_0551.
  Oxaloacetate <=> L-Aspartate. L-Aspartate + H2O + Oxygen <=> Oxaloacetate + Ammonia + Hydrogen peroxide (R00357, EC 1.4.3.16). Catalysed by L-aspartate oxidase: R2APBS1_2915.
  2-Oxoglutarate <=> Succinyl-CoA. 2-Oxoglutarate + CoA + NAD+ <=> Succinyl-CoA + CO2 + NADH + H+ (R08549, EC 1.2.1.105). Catalysed by 2-oxoglutarate dehydrogenase E1 component: R2APBS1_1495; dihydrolipoyl dehydrogenase: R2APBS1_1493, R2APBS1_3454; 2-oxoglutarate dehydrogenase E2 component (dihydrolipoamide succinyltransferase): R2APBS1_1494.
  L-Glutamine <=> D-Glutamine (R00579, EC 5.1.1.10). Catalysed by amino-acid racemase: R2APBS1_0621.
  5'-Methylthioadenosine <=> 5'-S-Methyl-5'-thioinosine. 5'-Methylthioadenosine + H2O <=> 5'-S-Methyl-5'-thioinosine + Ammonia (R09660, EC 3.5.4.31). Catalysed by 5-methylthioadenosine/S-adenosylhomocysteine deaminase: R2APBS1_1191.
  5'-S-Methyl-5'-thioinosine <=> S-Methyl-5-thio-D-ribose 1-phosphate. 5'-S-Methyl-5'-thioinosine + Orthophosphate <=> Hypoxanthine + S-Methyl-5-thio-D-ribose 1-phosphate (R09668, EC 2.4.2.44). Catalysed by 5'-methylthioinosine phosphorylase: R2APBS1_2224.
  2-Methylprop-2-enoyl-CoA <=> (S)-3-Hydroxyisobutyryl-CoA. 2-Methylprop-2-enoyl-CoA + H2O <=> (S)-3-Hydroxyisobutyryl-CoA (R04224, EC 4.2.1.17). Catalysed by 3-hydroxyacyl-CoA dehydrogenase / enoyl-CoA hydratase / 3-hydroxybutyryl-CoA epimerase: R2APBS1_2243.
  (S)-Methylmalonate semialdehyde <=> Methylmalonate. (S)-Methylmalonate semialdehyde + NAD+ + H2O <=> Methylmalonate + NADH + H+ (R03869, EC 1.2.1.3). Catalysed by aldehyde dehydrogenase (NAD+): R2APBS1_0097.
  (S)-Methylmalonate semialdehyde <=> L-3-Aminoisobutanoate. L-3-Aminoisobutanoate + 2-Oxoglutarate <=> (S)-Methylmalonate semialdehyde + L-Glutamate (R04188, EC 2.6.1.22). Catalysed by 4-aminobutyrate aminotransferase / (S)-3-amino-2-methylpropionate transaminase / 5-aminovalerate transaminase: R2APBS1_1086.
  2-Methylpropanoyl-CoA <=> [Dihydrolipoyllysine-residue (2-methylpropanoyl)transferase] S-(2-methylpropanoyl)dihydrolipoyllysine. 2-Methylpropanoyl-CoA + Enzyme N6-(dihydrolipoyl)lysine <=> CoA + [Dihydrolipoyllysine-residue (2-methylpropanoyl)transferase] S-(2-methylpropanoyl)dihydrolipoyllysine (R02662, EC 2.3.1.168). Catalysed by 2-oxoisovalerate dehydrogenase E2 component (dihydrolipoyl transacylase): R2APBS1_0529.
  (9Z,12Z,15Z)-Octadecatrienoic acid <=> Phosphatidylcholine. Phosphatidylcholine + H2O <=> 1-Acyl-sn-glycero-3-phosphocholine + (9Z,12Z,15Z)-Octadecatrienoic acid (R07859, EC 3.1.1.4). Catalysed by phospholipase A1/A2: R2APBS1_2671.
  (9Z,12Z,15Z)-Octadecatrienoic acid <=> Phosphatidylcholine. Phosphatidylcholine + H2O <=> 2-Acyl-sn-glycero-3-phosphocholine + (9Z,12Z,15Z)-Octadecatrienoic acid (R07860, EC 3.1.1.32). Catalysed by phospholipase A1/A2: R2APBS1_2671; cGAMP-activated phospholipase: R2APBS1_1759.
  D-Phenylalanine <=> Phenylpyruvate. D-Phenylalanine + H2O + Quinone <=> Phenylpyruvate + Ammonia + Hydroquinone (R01374, EC 1.4.5.1). Catalysed by D-amino-acid dehydrogenase: R2APBS1_1568.
  Phenylpyruvate <=> 2-Hydroxyphenylacetate. Phenylpyruvate + Oxygen <=> 2-Hydroxyphenylacetate + CO2 (R01372, EC 1.13.11.27). Catalysed by 4-hydroxyphenylpyruvate dioxygenase: R2APBS1_0536.
  2-Phenylacetamide <=> Phenylacetic acid. 2-Phenylacetamide + H2O <=> Phenylacetic acid + Ammonia (R02540, EC 3.5.1.4). Catalysed by amidase: R2APBS1_1007.
  3-Fumarylpyruvate <=> Fumarate + Pyruvate. 3-Fumarylpyruvate + H2O <=> Fumarate + Pyruvate (R01085, EC 3.7.1.20). Catalysed by fumarylpyruvate hydrolase: R2APBS1_3326.
  L-Phenylalanine <=> L-Tyrosine. Tetrahydrobiopterin + L-Phenylalanine + Oxygen <=> Dihydrobiopterin + L-Tyrosine + H2O (R01795, EC 1.14.16.1). Catalysed by phenylalanine-4-hydroxylase: R2APBS1_0035.
  Mandelonitrile <=> Prunasin. Prunasin + H2O <=> Mandelonitrile + D-Glucose (R02558, EC 3.2.1.21). Catalysed by beta-glucosidase: R2APBS1_0175; beta-glucosidase: R2APBS1_3923.
  Prunasin <=> Amygdalin. Prunasin + D-Glucose <=> Amygdalin + H2O (R02985, EC 3.2.1.21). Catalysed by beta-glucosidase: R2APBS1_0175; beta-glucosidase: R2APBS1_3923.
  Quercetin <=> Isoquercitrin. Isoquercitrin + H2O <=> Quercetin + beta-D-Glucose (R13065, EC 3.2.1.21). Catalysed by beta-glucosidase: R2APBS1_0175; beta-glucosidase: R2APBS1_3923.
  Itaconate <=> Itaconyl-CoA. ATP + Itaconate + CoA <=> ADP + Orthophosphate + Itaconyl-CoA (R02404, EC 6.2.1.5). Catalysed by succinyl-CoA synthetase alpha subunit: R2APBS1_0698; succinyl-CoA synthetase beta subunit: R2APBS1_0697.
  2-Aminomuconate <=> gamma-Oxalocrotonate. 2-Aminomuconate + H2O <=> gamma-Oxalocrotonate + Ammonia (R03887, EC 3.5.99.5). Catalysed by 2-aminomuconate deaminase: R2APBS1_1169.
  D-Fructose 6-phosphate <=> D-Fructose 1,6-bisphosphate. Diphosphate + D-Fructose 6-phosphate <=> Orthophosphate + D-Fructose 1,6-bisphosphate (R00764, EC 2.7.1.90). Catalysed by ATP-dependent phosphofructokinase / diphosphate-dependent phosphofructokinase: R2APBS1_0376.
  GTP <=> GMP. GTP + H2O <=> GMP + Diphosphate (R00426, EC 3.6.1.9). Catalysed by nucleoside triphosphate diphosphatase: R2APBS1_0874.
  GTP <=> Guanosine 3'-diphosphate 5'-triphosphate. ATP + GTP <=> AMP + Guanosine 3'-diphosphate 5'-triphosphate (R00429, EC 2.7.6.5). Catalysed by GTP pyrophosphokinase: R2APBS1_3168; GTP diphosphokinase / guanosine-3',5'-bis(diphosphate) 3'-diphosphatase: R2APBS1_3352.
  Guanosine 3'-diphosphate 5'-triphosphate <=> Guanosine 3',5'-bis(diphosphate). Guanosine 3'-diphosphate 5'-triphosphate + H2O <=> Guanosine 3',5'-bis(diphosphate) + Orthophosphate (R03409, EC 3.6.1.11, 3.6.1.40). Catalysed by exopolyphosphatase / guanosine-5'-triphosphate,3'-diphosphate pyrophosphatase: R2APBS1_2612.
  Guanosine 3',5'-bis(diphosphate) <=> GDP. Guanosine 3',5'-bis(diphosphate) + H2O <=> GDP + Diphosphate (R00336, EC 3.1.7.2). Catalysed by GTP diphosphokinase / guanosine-3',5'-bis(diphosphate) 3'-diphosphatase: R2APBS1_3352.
  GDP <=> GTP. GTP + Pyruvate <=> GDP + Phosphoenolpyruvate (R00430, EC 2.7.1.40). Catalysed by pyruvate kinase: R2APBS1_0551.
  Guanine <=> GMP. GMP + Diphosphate <=> Guanine + 5-Phospho-alpha-D-ribose 1-diphosphate (R01229, EC 2.4.2.8). Catalysed by hypoxanthine phosphoribosyltransferase: R2APBS1_2225.
  Xanthine <=> Xanthosine 5'-phosphate. Xanthosine 5'-phosphate + Diphosphate <=> Xanthine + 5-Phospho-alpha-D-ribose 1-diphosphate (R02142, EC 2.4.2.8). Catalysed by hypoxanthine phosphoribosyltransferase: R2APBS1_2225.
  Xanthosine 5'-phosphate <=> Xanthosine. Xanthosine 5'-phosphate + H2O <=> Xanthosine + Orthophosphate (R02719, EC 3.1.3.5). Catalysed by 5'-nucleotidase: R2APBS1_1270; 5'/3'-nucleotidase: R2APBS1_2283.
  Xanthosine <=> Xanthine. Xanthosine + Orthophosphate <=> Xanthine + alpha-D-Ribose 1-phosphate (R02297, EC 2.4.2.1). Catalysed by purine-nucleoside phosphorylase: R2APBS1_2908.
  dGTP <=> dGMP. dGTP + H2O <=> dGMP + Diphosphate (R01855, EC 3.6.1.-). Catalysed by XTP/dITP diphosphohydrolase: R2APBS1_3363.
  Deoxyguanosine <=> dGMP. dGMP + H2O <=> Deoxyguanosine + Orthophosphate (R01968, EC 3.1.3.5). Catalysed by 5'-nucleotidase: R2APBS1_1270; 5'/3'-nucleotidase: R2APBS1_2283.
  Deoxyguanosine <=> Guanine. Deoxyguanosine + Orthophosphate <=> Guanine + 2-Deoxy-D-ribose 1-phosphate (R01969, EC 2.4.2.1). Catalysed by purine-nucleoside phosphorylase: R2APBS1_2908.
  Dihydrofolate <=> Folate. Dihydrofolate + NAD+ <=> Folate + NADH + H+ (R02235, EC 1.5.1.3). Catalysed by dihydrofolate reductase: R2APBS1_0903.
  Folate <=> Tetrahydrofolate. Tetrahydrofolate + 2 NAD+ <=> Folate + 2 NADH + 2 H+ (R00937, EC 1.5.1.3). Catalysed by dihydrofolate reductase: R2APBS1_0903.
  Folinic acid <=> 5,10-Methenyltetrahydrofolate. ATP + Folinic acid + H+ <=> ADP + Orthophosphate + 5,10-Methenyltetrahydrofolate (R02301, EC 6.3.3.2). Catalysed by 5-formyltetrahydrofolate cyclo-ligase: R2APBS1_3376.
  Tetrahydrofolate <=> 10-Formyltetrahydrofolate. L-Methionyl-tRNA + 10-Formyltetrahydrofolate <=> Tetrahydrofolate + N-Formylmethionyl-tRNA (R03940, EC 2.1.2.9). Catalysed by methionyl-tRNA formyltransferase: R2APBS1_3694.
  Tetrahydrofolate <=> 5,10-Methenyltetrahydrofolate. 5'-Phosphoribosylglycinamide + 5,10-Methenyltetrahydrofolate + H2O <=> 5'-Phosphoribosyl-N-formylglycinamide + Tetrahydrofolate (R04326, EC 2.1.2.2). Catalysed by phosphoribosylglycinamide formyltransferase 1: R2APBS1_3124.
  Folate <=> Tetrahydrofolate. Tetrahydrofolate + 2 NADP+ <=> Folate + 2 NADPH + 2 H+ (R00940, EC 1.5.1.3). Catalysed by dihydrofolate reductase: R2APBS1_0903.
  Dihydrofolate <=> Folate. Dihydrofolate + NADP+ <=> Folate + NADPH + H+ (R02236, EC 1.5.1.3). Catalysed by dihydrofolate reductase: R2APBS1_0903.
  Thiosulfate <=> Sulfite. Thiosulfate + Cyanide ion <=> Sulfite + Thiocyanate (R01931, EC 2.8.1.1). Catalysed by thiosulfate/3-mercaptopyruvate sulfurtransferase: R2APBS1_2580.
  P1,P4-Bis(5'-adenosyl)tetraphosphate <=> ADP. P1,P4-Bis(5'-adenosyl)tetraphosphate + H2O <=> 2 ADP (R00125, EC 3.6.1.41). Catalysed by bis(5'-nucleosyl)-tetraphosphatase (symmetrical): R2APBS1_3258.
  AMP <=> Adenine. AMP + H2O <=> Adenine + D-Ribose 5-phosphate (R00182, EC 3.2.2.4). Catalysed by AMP nucleosidase: R2APBS1_3496; pyrimidine/purine-5'-nucleotide nucleosidase: R2APBS1_2926.
  AMP <=> Adenosine. ATP + Adenosine <=> ADP + AMP (R00185, EC 2.7.1.20). Catalysed by adenosine kinase: R2APBS1_0394.
  Adenosine <=> Adenine. Adenosine + Orthophosphate <=> Adenine + alpha-D-Ribose 1-phosphate (R01561, EC 2.4.2.1). Catalysed by purine-nucleoside phosphorylase: R2APBS1_2908; purine-nucleoside/S-methyl-5'-thioadenosine phosphorylase / adenosine deaminase: R2APBS1_0702.
  AMP <=> Adenine. AMP + Diphosphate <=> Adenine + 5-Phospho-alpha-D-ribose 1-diphosphate (R00190, EC 2.4.2.7). Catalysed by adenine phosphoribosyltransferase: R2APBS1_0736.
  ATP <=> AMP. ATP + H2O <=> AMP + Diphosphate (R00087, EC 3.6.1.9). Catalysed by nucleoside triphosphate diphosphatase: R2APBS1_0874.
